Galactose metabolism in Achromobacter insuavis
Subsystem of unknown_taxon_SEED_model (opencobra/COBRA.papers), a genome-scale metabolic model of Achromobacter insuavis. It holds 4 reactions and 11 genes.
The model file names no subsystems; reactions are grouped by the subsystem or pathway that their identifiers have in BiGG, VMH, KEGG or MetaCyc, so a group may be only a fragment of its pathway.

1. D-Galactonate hydro-lyase, EC 4.2.1.6
   D-Galactonate -> H2O + 2-Dehydro-3-deoxy-D-galactonate  (cytosol_0)
   Genes: Achromobacter_insuavis_AXX_A__.RAST.CDS.1502

2. ATP:2-dehydro-3-deoxy-galactonokinase, EC 2.7.1.178, 2.7.1.58
   ATP + 2-Dehydro-3-deoxy-D-galactonate <-> ADP + H+ + 2-Dehydro-3-deoxy-D-galactonate 6-phosphate  (cytosol_0)
   Genes: Achromobacter_insuavis_AXX_A__.RAST.CDS.1500

3. 2 dehydro 3 deoxy D galactonate 6 phosphate D glyceraldehyde 3 phosphate lyase pyruvate forming, EC 4.1.2.21, 4.1.2.55
   2-Dehydro-3-deoxy-D-galactonate 6-phosphate <-> Pyruvate + Glyceraldehyde3-phosphate  (cytosol_0)
   Genes: Achromobacter_insuavis_AXX_A__.RAST.CDS.1501

4. UDPglucose 4-epimerase, EC 5.1.3.2
   UDP-glucose <-> UDP-galactose  (cytosol_0)
   Genes: Achromobacter_insuavis_AXX_A__.RAST.CDS.1486 or Achromobacter_insuavis_AXX_A__.RAST.CDS.537 or Achromobacter_insuavis_AXX_A__.RAST.CDS.2825 or Achromobacter_insuavis_AXX_A__.RAST.CDS.231 or Achromobacter_insuavis_AXX_A__.RAST.CDS.1349 or Achromobacter_insuavis_AXX_A__.RAST.CDS.5075 or Achromobacter_insuavis_AXX_A__.RAST.CDS.1330 or Achromobacter_insuavis_AXX_A__.RAST.CDS.5076

Genes: Achromobacter_insuavis_AXX_A__.RAST.CDS.1502, Achromobacter_insuavis_AXX_A__.RAST.CDS.1486, Achromobacter_insuavis_AXX_A__.RAST.CDS.537, Achromobacter_insuavis_AXX_A__.RAST.CDS.2825, Achromobacter_insuavis_AXX_A__.RAST.CDS.231, Achromobacter_insuavis_AXX_A__.RAST.CDS.1349, Achromobacter_insuavis_AXX_A__.RAST.CDS.5075, Achromobacter_insuavis_AXX_A__.RAST.CDS.1330, Achromobacter_insuavis_AXX_A__.RAST.CDS.5076, Achromobacter_insuavis_AXX_A__.RAST.CDS.1500, Achromobacter_insuavis_AXX_A__.RAST.CDS.1501